Starch and sucrose metabolism in an organism or community that the file does not name
Subsystem of SRR9221926.asm1 (Gibbons-Lab/2021_microbiome_course_data), a genome-scale metabolic model of an organism or community that the file does not name. It holds 4 reactions and 2 genes.
The model file names no subsystems; reactions are grouped by the subsystem or pathway that their identifiers have in BiGG, VMH, KEGG or MetaCyc, so a group may be only a fragment of its pathway.

1. Beta-glucosidase (BGLA), EC 3.2.1.21, 3.2.1.74
   Cellobiose + H2O <-> 2 D-Glucose  (cytosol)
   Genes: k141_2395_136

2. Maltose 6  phosphate glucosidase (MAL6PG), EC 3.2.1.122
   H2O + Maltose 6'-phosphate <-> D-Glucose 6-phosphate + D-Glucose  (cytosol)

3. Beta-fructofuranosidase (FFSD1r)
   H2O + Alpha,alpha'-Trehalose 6-phosphate <-> D-Fructose + D-Glucose 6-phosphate  (cytosol)

4. MNXR86162 (PEPA)
   Maltose + Phosphate -> H2O + Maltose 6'-phosphate  (cytosol)
   Genes: k141_782_332

Genes: k141_2395_136, k141_782_332